One subsystem of 1529.18 (emmamglass/ProbioticsAndWomensHealth), a genome-scale metabolic model of Clostridium cadaveris: 8 reactions and 17 genes.
The model file names no subsystems; reactions are grouped by the subsystem or pathway that their identifiers have in BiGG, VMH, KEGG or MetaCyc, so a group may be only a fragment of its pathway.
The model names genes by KEGG entries, such as cale:FDN13_00165. These are probably homologs, not this organism's own genes.

- Propionate + ATP ⇌ Propionyl phosphate + ADP in the cytosol. ATP:propanoate phosphotransferase (EC 2.7.2.1, 2.7.2.15), encoded by cale:FDN13_00165.
- Phosphate + Propionyl-CoA ⇌ CoA + Propionyl phosphate in the cytosol. PTAALT-RXN (EC 2.3.1.-, 2.3.1.222, 2.3.1.8), encoded by cbv:U729_2826 or cbol:CGC65_23895 or pdc:CDIF630_02124 or rtg:NCTC13098_06494.
- Lactoyl-CoA + Propionate ⇌ L-Lactate + Propionyl-CoA in the cytosol. Lactoyl-Coa:Propanoate Coa-Transferase (EC 2.8.3.-, 2.8.3.1), encoded by vtu:IX91_17085 or ceu:A7L45_02300.
- CoA + 2-Oxobutyrate ⇌ Formate + Propionyl-CoA in the cytosol. 2-Oxobutanoate formate lyase (EC 2.3.1.-, 2.3.1.54), encoded by lacy:A4V08_01460 or pca:Pcar_1397 or cchv:BTM20_06050 or arf:AR1Y2_0955.
- 2-Hydroxybutyrate + NAD ⇌ 2-Oxobutyrate + NADH + H+ in the cytosol. 2-Hydroxybutyrate:NAD+ oxidoreductase (EC 1.1.1.27), encoded by cbe:Cbei_2789.
- Lactoyl-CoA ⇌ Acrylyl-CoA + H2O in the cytosol. Lactoyl-CoA hydro-lyase (EC 4.2.1.54), encoded by cbn:CbC4_1682 or fnf:BSQ88_08505.
- NADH + H+ + Propanal ⇌ Optal + NAD in the cytosol. Propane-1,3-diol:NAD+ 1-oxidoreductase (EC 1.1.1.1, 1.1.1.202), encoded by pdc:CDIF630_02111 or lacy:A4V08_01390.
- Glycerone-phosphate → Phosphate + 2-Oxopropanal in the cytosol. Glycerone-Phosphate Phosphate-Lyase (Methylglyoxal-Forming) (EC 4.2.3.3), encoded by csq:CSCA_4969.

Genes: cale:FDN13_00165, vtu:IX91_17085, ceu:A7L45_02300, cbe:Cbei_2789, cbn:CbC4_1682, fnf:BSQ88_08505, cbv:U729_2826, cbol:CGC65_23895, pdc:CDIF630_02124, rtg:NCTC13098_06494, pdc:CDIF630_02111, lacy:A4V08_01390, lacy:A4V08_01460, pca:Pcar_1397, cchv:BTM20_06050, arf:AR1Y2_0955, csq:CSCA_4969

Subsystem: Propanoate metabolism